Finegoldia_0 (cgj-tang/MAMBO_MCMC_run): Thiamine metabolism
Organism: an organism or community that the file does not name
5 reactions and 4 genes.
The model file names no subsystems; reactions are grouped by the subsystem or pathway that their identifiers have in BiGG, VMH, KEGG or MetaCyc, so a group may be only a fragment of its pathway.

1. ATP:4-amino-5-hydroxymethyl-2-methylpyrimidine 5-phosphotransferase (rxn02484_c0), EC 2.7.1.49
   ATP + Toxopyrimidine <-> ADP + 4-Amino-5-phosphomethyl-2-methylpyrimidine  (cytosol_0)
   Genes: kb|g.1997.peg.453

2. ATP:4-amino-2-methyl-5-phosphomethylpyrimidine phosphotransferase (rxn03108_c0), EC 2.7.4.7
   ATP + 4-Amino-5-phosphomethyl-2-methylpyrimidine <-> ADP + 4-Amino-2-methyl-5-diphosphomethylpyrimidine  (cytosol_0)
   Genes: kb|g.1997.peg.453

3. 2-Methyl-4-amino-5-hydroxymethylpyrimidine-diphosphate:4-methyl-5- (rxn02305_c0), EC 2.5.1.3
   H+ + 4-Methyl-5--2-phosphoethyl-thiazole + 4-Amino-2-methyl-5-diphosphomethylpyrimidine <-> PPi + Thiamine phosphate  (cytosol_0)
   Genes: (kb|g.1997.peg.1663) or (kb|g.1997.peg.603)

4. ATP:4-methyl-5-(2-hydroxyethyl)-thiazole 2-phosphotransferase (rxn03075_c0), EC 2.7.1.50
   ATP + 4-Methyl-5--2-hydroxyethyl-thiazole <-> ADP + 4-Methyl-5--2-phosphoethyl-thiazole  (cytosol_0)
   Genes: kb|g.1997.peg.1111

5. ATP:thiamin pyrophosphotransferase (rxn00440_c0), EC 2.7.6.2
   ATP + Thiamin -> AMP + TPP  (cytosol_0)
   Genes: unknown gene